KBase model GCF_000260985.3: Glycine, serine and threonine metabolism
Organism: Methylophaga nitratireducenticrescens
19 reactions and 17 genes.
The model file names no subsystems; reactions are grouped by the subsystem or pathway that their identifiers have in BiGG, VMH, KEGG or MetaCyc, so a group may be only a fragment of its pathway.

1. ATP:L-aspartate 4-phosphotransferase, EC 2.7.2.4
   ATP + L-Aspartate <=> ADP + 4-Phospho-L-aspartate  (cytosol)
   Genes: Q7A_RS08040

2. L-Aspartate-4-semialdehyde:NADP+ oxidoreductase (phosphorylating), EC 1.2.1.11
   NADPH + H+ + 4-Phospho-L-aspartate => NADP + Phosphate + L-Aspartate4-semialdehyde  (cytosol)
   Genes: Q7A_RS10655

3. L-Homoserine:NAD+ oxidoreductase, EC 1.1.1.3
   NAD + L-Homoserine <=> NADH + H+ + L-Aspartate4-semialdehyde  (cytosol)
   Genes: Q7A_RS14730

4. L-Homoserine:NADP+ oxidoreductase, EC 1.1.1.3
   NADP + L-Homoserine <=> NADPH + H+ + L-Aspartate4-semialdehyde  (cytosol)
   Genes: Q7A_RS14730

5. glycine:oxygen oxidoreductase (deaminating), EC 1.4.3.19, 1.4.3.2, 1.4.3.3
   H2O + O2 + Glycine => NH3 + H2O2 + Glyoxalate  (cytosol)
   Genes: Q7A_RS10190

6. D-Glycerate:NADP+ 2-oxidoreductase, EC 1.1.1.79, 1.1.1.81
   NADP + Glycerate <=> NADPH + H+ + Hydroxypyruvate  (cytosol)
   Genes: Q7A_RS13040

7. D-Glycerate:NAD+ 2-oxidoreductase, EC 1.1.1.26, 1.1.1.29, 1.1.1.81
   NAD + Glycerate <=> NADH + H+ + Hydroxypyruvate  (cytosol)
   Genes: Q7A_RS13040

8. ATP:L-homoserine O-phosphotransferase, EC 2.7.1.39
   ATP + L-Homoserine <=> ADP + H+ + O-Phospho-L-homoserine  (cytosol)
   Genes: Q7A_RS12065

9. O-phospho-L-homoserine phosphate-lyase (adding water;L-threonine-forming), EC 4.2.3.1, 4.2.99.2
   H2O + O-Phospho-L-homoserine => Phosphate + L-Threonine  (cytosol)
   Genes: Q7A_RS14725

10. L-threonine ammonia-lyase (2-oxobutanoate-forming), EC 4.3.1.19
   L-Threonine => NH3 + 2-Oxobutyrate  (cytosol)
   Genes: Q7A_RS14285

11. O-phospho-L-serine phosphohydrolase, EC 3.1.3.3
   H2O + phosphoserine => Phosphate + L-Serine  (cytosol)
   Genes: Q7A_RS00155 and Q7A_RS10890

12. 5,10-Methylenetetrahydrofolate:glycine hydroxymethyltransferase, EC 2.1.2.1
   H2O + Glycine + 5-10-Methylenetetrahydrofolate <=> L-Serine + Tetrahydrofolate  (cytosol)
   Genes: Q7A_RS11055

13. L-serine hydro-lyase [adding 1-C-(indol-3-yl)glycerol 3-phosphate; L-tryptophan and glyceraldehyde-3-phosphate-forming], EC 4.2.1.20
   L-Serine + Indoleglycerol phosphate => H2O + L-Tryptophan + Glyceraldehyde3-phosphate  (cytosol)
   Genes: Q7A_RS10630 and Q7A_RS10635

14. S-aminomethyldihydrolipoylprotein:(6S)-tetrahydrofolate aminomethyltransferase (ammonia-forming), EC 2.1.2.10
   Tetrahydrofolate + S-Aminomethyldihydrolipoylprotein => NH3 + 5-10-Methylenetetrahydrofolate + Dihydrolipolprotein  (cytosol)
   Genes: Q7A_RS12410

15. dihydrolipoylprotein:NAD+ oxidoreductase, EC 1.8.1.4
   NAD + Dihydrolipolprotein <=> NADH + H+ + Lipoylprotein  (cytosol)
   Genes: Q7A_RS12410 or Q7A_RS12410

16. glycine:lipoylprotein oxidoreductase (decarboxylating and acceptor-aminomethylating), EC 1.4.4.2
   Glycine + H+ + Lipoylprotein => CO2 + S-Aminomethyldihydrolipoylprotein  (cytosol)

17. L-cystathionine cysteine-lyase (deaminating; 2-oxobutanoate-forming), EC 4.4.1.1
   H2O + Cystathionine => NH3 + L-Cysteine + 2-Oxobutyrate  (cytosol)
   Genes: Q7A_RS07010

18. 3-Phosphoserine:2-oxoglutarate aminotransferase, EC 2.6.1.52
   2-Oxoglutarate + phosphoserine <=> L-Glutamate + 3-Phosphonooxypyruvate  (cytosol)
   Genes: Q7A_RS10150 and Q7A_RS02100

19. 3-Phospho-D-glycerate:NAD+ 2-oxidoreductase, EC 1.1.1.95
   NAD + 3-Phosphoglycerate => NADH + H+ + 3-Phosphonooxypyruvate  (cytosol)

Genes: Q7A_RS12410, Q7A_RS08040, Q7A_RS11055, Q7A_RS10190, Q7A_RS14730, Q7A_RS10655, Q7A_RS14285, Q7A_RS13040, Q7A_RS12065, Q7A_RS00155, Q7A_RS10890, Q7A_RS14725, Q7A_RS07010, Q7A_RS10630, Q7A_RS10635, Q7A_RS10150, Q7A_RS02100